One subsystem of AC (cumbof/muODE), a genome-scale metabolic model of an organism or community that the file does not name: 3 reactions and 1 gene.

1. L-2-Aminoadipate-6-semialdehyde:NAD(P)+ 6-oxidoreductase, EC 1.2.1.31
   PPi + alpha-Aminoadipoyl-C6-AMP -> ATP + L-2-Aminoadipate  (cytosol)
   Genes: CP102254_1_326
   KEGG R03098; MetaNetX MNXR107947

2. L-2-Aminoadipate-6-semialdehyde:NAD+ 6-oxidoreductase, EC 1.2.1.31
   H2O + NAD + 2-Aminoadipate 6-semialdehyde <-> 2 H+ + NADH + L-2-Aminoadipate  (cytosol)
   Genes: CP102254_1_326
   KEGG R03102; MetaNetX MNXR95158

3. L-2-Aminoadipate-6-semialdehyde:NADP+ 6-oxidoreductase, EC 1.2.1.31
   H2O + NADP + 2-Aminoadipate 6-semialdehyde <-> 2 H+ + NADPH + L-2-Aminoadipate  (cytosol)
   Genes: CP102254_1_326
   KEGG R03103; MetaNetX MNXR107948

Subsystem: L-lysine degradation VI